One subsystem of m_model (jdtibochab/coralme-models), a genome-scale metabolic model of an organism or community that the file does not name: 15 reactions and 13 genes.

1. Argininosuccinate synthase, EC 6.3.4.5
   ATP + L-Aspartate + L-Citrulline → Diphosphate + N(omega)-(L-Arginino)succinate + H+ + AMP  (cytosol)
   Genes: B488_RS04960

2. Argininosuccinate lyase, EC 4.3.2.1
   N(omega)-(L-Arginino)succinate ⇌ Fumarate + L-Arginine  (cytosol)
   Genes: B488_RS01040

3. Arginyl-tRNA synthetase, EC 6.1.1.19
   ATP + TRNA(Arg) + L-Arginine → Diphosphate + L-Arginyl-tRNA(Arg) + AMP  (cytosol)
   Genes: B488_RS04620

4. L Arginine pyruvate transaminase, EC 2.6.1.84
   Pyruvate + L-Arginine ⇌ 2-Oxoarginine + L-Alanine  (cytosol)
   Genes: B488_RS02150 or B488_RS05620

5. Glutamate-5-semialdehyde dehydrogenase, EC 1.2.1.41
   NADPH + H+ + L-Glutamate 5-phosphate → L-Glutamate 5-semialdehyde + NADP+ + Phosphate  (cytosol)
   Genes: B488_RS05890

6. 4 Guanidinobutanoate, EC 1.2.1.54
   H2O + 4-Guanidinobutanal + NAD+ → 2 H+ + NADH + 4 Guanidinobutanoate  (cytosol)
   Genes: B488_RS04015

7. Glycine betaine transport via ABC system (periplasm)
   H2O [cytosol] + ATP [cytosol] + Glycine betaine [periplasm] → Glycine betaine [cytosol] + H+ [cytosol] + ADP [cytosol] + Phosphate [cytosol]
   Genes: B488_RS04120

8. L-proline transport via ABC system (periplasm)
   H2O [cytosol] + ATP [cytosol] + L-Proline [periplasm] → L-Proline [cytosol] + H+ [cytosol] + ADP [cytosol] + Phosphate [cytosol]
   Genes: B488_RS05315

9. Proline dehydrogenase, EC 1.5.-.-, 1.5.99.8
   L-Proline + FAD → 1-Pyrroline-5-carboxylate + FADH2 + H+  (cytosol)
   Genes: B488_RS04015

10. 1-pyrroline-5-carboxylate dehydrogenase, EC 1.2.1.88, 1.5.1.12
   2 H2O + NAD+ + 1-Pyrroline-5-carboxylate → L-Glutamate + H+ + NADH  (cytosol)
   Genes: B488_RS04015

11. Pyrroline-5-carboxylate reductase, EC 1.5.1.2
   1-Pyrroline-5-carboxylate + NADPH + 2 H+ → L-Proline + NADP+  (cytosol)
   Genes: B488_RS06060

12. Prolyl-tRNA synthetase, EC 6.1.1.15
   ATP + TRNA(Pro) + L-Proline → Diphosphate + L-Prolyl-tRNA(Pro) + AMP  (cytosol)
   Genes: B488_RS05775

13. L-proline reversible transport via proton symport (periplasm)
   L-Proline [periplasm] + H+ [periplasm] → L-Proline [cytosol] + H+ [cytosol]
   Genes: B488_RS06630

14. Succinylornithine transaminase, EC 2.6.1.81
   N2-Succinyl-L-ornithine + 2-Oxoglutarate → L-Glutamate + N2-Succinyl-L-glutamate 5-semialdehyde  (cytosol)
   Genes: B488_RS00750

15. Succinylglutamic semialdehyde dehydrogenase, EC 1.2.1.71
   H2O + N2-Succinyl-L-glutamate 5-semialdehyde + NAD+ → N2-Succinyl-L-glutamate + 2 H+ + NADH  (cytosol)
   Genes: B488_RS04015

Subsystem: Arginine and Proline Metabolism